SRR9205694.asm1 (Gibbons-Lab/2021_microbiome_course_data): Cell Envelope Biosynthesis
Organism: an organism or community that the file does not name
45 reactions and 28 genes.
The model file names no subsystems; reactions are grouped by the subsystem or pathway that their identifiers have in BiGG, VMH, KEGG or MetaCyc, so a group may be only a fragment of its pathway.

reaction | equation | compartment | EC | gene rule | PMID
3HAD80: 3-hydroxyacyl-[acyl-carrier-protein] dehydratase (n-C8:0) | (R)-3-Hydroxyoctanoyl-[acyl-carrier protein] -> H2O + Trans-Oct-2-enoyl-[acyl-carrier protein] | cytosol | 2.3.1.-, 2.3.1.85, 2.3.1.86, 4.2.1.58, 4.2.1.59, 4.2.1.61 | k141_58_10 | -
EAR80x: Enoyl-[acyl-carrier-protein] reductase (NADH) (n-C8:0) | H+ + NADH + Trans-Oct-2-enoyl-[acyl-carrier protein] -> NAD+ + Octanoyl-ACP (n-C8:0ACP) | cytosol | 2.3.1.- | k141_20_20 | -
FA80ACPHi: Fatty-acyl-ACP hydrolase | H2O + Octanoyl-ACP (n-C8:0ACP) -> Acyl carrier protein + H+ + Octanoate (n-C8:0) | cytosol | 3.1.2.21 | - | -
AACPS2: Acyl-[acyl-carrier-protein] synthetase  (n-C14:1) | Acyl carrier protein + ATP + Tetradecenoate (n-C14:1) -> AMP + Diphosphate + Cis-tetradec-7-enoyl-[acyl-carrier protein] (n-C14:1) | cytosol | 6.2.1.20 | k141_25_9 or k141_62_32 | -
AACPS4: Acyl-[acyl-carrier-protein] synthetase  (n-C16:1) | Acyl carrier protein + ATP + Hexadecenoate (n-C16:1) -> AMP + Cis-hexadec-9-enoyl-[acyl-carrier protein] (n-C16:1) + Diphosphate | cytosol | - | k141_25_9 or k141_62_32 | -
AACPS7: Acyl-[acyl-carrier-protein] synthetase  (n-C12:0) | Acyl carrier protein + ATP + Dodecanoate (n-C12:0) -> AMP + Dodecanoyl-ACP (n-C12:0ACP) + Diphosphate | cytosol | 6.2.1. | k141_25_9 or k141_62_32 | -
AACPS9: Acyl-[acyl-carrier-protein] synthetase  (n-C8:0) | Acyl carrier protein + ATP + Octanoate (n-C8:0) -> AMP + Octanoyl-ACP (n-C8:0ACP) + Diphosphate | cytosol | 6.2.1. | k141_25_9 or k141_62_32 | -
ALAALAr: D-alanine-D-alanine ligase (reversible) | 2 D-Alanine + ATP <-> ADP + D-Alanyl-D-alanine + H+ + Phosphate | cytosol | 6.3.2.4 | k141_26_101 or k141_44_164 | -
UGMDDS: UDP-N-acetylmuramoyl-L-alanyl-D-glutamyl-meso-2,6-diaminopimeloyl-D-alanyl-D-alanine synthetase | D-Alanyl-D-alanine + ATP + UDP-N-acetylmuramoyl-L-alanyl-D-gamma-glutamyl-meso-2,6-diaminopimelate -> ADP + H+ + Phosphate + UDP-N-acetylmuramoyl-L-alanyl-D-glutamyl-meso-2,6-diaminopimeloyl-D-alanyl-D-alanine | cytosol | 6.3.2.10 | k141_29_17 | -
PAPPT3: Phospho-N-acetylmuramoyl-pentapeptide-transferase (meso-2,6-diaminopimelate) | Undecaprenyl phosphate + UDP-N-acetylmuramoyl-L-alanyl-D-glutamyl-meso-2,6-diaminopimeloyl-D-alanyl-D-alanine -> Undecaprenyl-diphospho-N-acetylmuramoyl-L-alanyl-D-glutamyl-meso-2,6-diaminopimeloyl-D-alanyl-D-alanine + UMP | cytosol | 2.7.8.13 | k141_33_59 | -
UAGPT3: UDP-N-acetylglucosamine-N-acetylmuramyl-(pentapeptide)pyrophosphoryl-undecaprenol N-acetylglucosamine transferase | UDP-N-acetyl-D-glucosamine + Undecaprenyl-diphospho-N-acetylmuramoyl-L-alanyl-D-glutamyl-meso-2,6-diaminopimeloyl-D-alanyl-D-alanine -> H+ + Undecaprenyl-diphospho-N-acetylmuramoyl-(N-acetylglucosamine)-L-ala-D-glu-meso-2,6-diaminopimeloyl-D-ala-D-ala + UDP | cytosol | 2.4.1.227 | k141_26_41 | -
FACOAL100t2pp: Fatty-acid-CoA ligase (decanoate transport via vectoral Co-A coupling) | ATP [cytosol] + CoA [cytosol] + Decanoate (n-C10:0) [periplasm] + H+ [periplasm] -> AMP [cytosol] + Decanoyl-CoA (n-C10:0CoA) [cytosol] + H+ [cytosol] + Diphosphate [cytosol] | several | - | k141_19_50 or k141_44_73 or k141_49_59 or k141_62_32 | -
FACOAE100: Fatty-acid-CoA thioesterase (decanoate) | Decanoyl-CoA (n-C10:0CoA) + H2O -> CoA + Decanoate (n-C10:0) + H+ | cytosol | 3.1.2.2 | - | -
FACOAL120t2pp: Fatty-acid-CoA ligase (dodecanoate transport via vectoral Co-A coupling) | ATP [cytosol] + CoA [cytosol] + Dodecanoate (n-C12:0) [periplasm] + H+ [periplasm] -> AMP [cytosol] + Dodecanoyl-CoA (n-C12:0CoA) [cytosol] + H+ [cytosol] + Diphosphate [cytosol] | several | - | k141_19_50 or k141_44_73 or k141_49_59 or k141_62_32 | -
FACOAE120: Fatty-acid-CoA thioesterase (dodecanoate) | Dodecanoyl-CoA (n-C12:0CoA) + H2O -> CoA + Dodecanoate (n-C12:0) + H+ | cytosol | 3.1.2.2 | - | -
FACOAL140t2pp: Fatty-acid-CoA ligase (tetradecanoate transport via vectoral Co-A coupling) | ATP [cytosol] + CoA [cytosol] + H+ [periplasm] + Tetradecanoate (n-C14:0) [periplasm] -> AMP [cytosol] + H+ [cytosol] + Diphosphate [cytosol] + Tetradecanoyl-CoA (n-C14:0CoA) [cytosol] | several | - | k141_19_50 or k141_44_73 or k141_49_59 or k141_62_32 | -
FACOAE140: Fatty-acid-CoA thioesterase (tetradecanoate) | H2O + Tetradecanoyl-CoA (n-C14:0CoA) -> CoA + H+ + Tetradecanoate (n-C14:0) | cytosol | 3.1.2.2 | - | -
FACOAL141t2pp: Fatty-acid-CoA ligase (tetradecenoate transport via vectoral Co-A coupling) | ATP [cytosol] + CoA [cytosol] + H+ [periplasm] + Tetradecenoate (n-C14:1) [periplasm] -> AMP [cytosol] + H+ [cytosol] + Diphosphate [cytosol] + Tetradecenoyl-CoA (n-C14:1CoA) [cytosol] | several | - | k141_19_50 or k141_44_73 or k141_49_59 or k141_62_32 | -
FACOAE141: Fatty-acid-CoA thioesterase (tetradecenoate) | H2O + Tetradecenoyl-CoA (n-C14:1CoA) -> CoA + H+ + Tetradecenoate (n-C14:1) | cytosol | - | - | -
FACOAL160t2pp: Fatty-acid-CoA ligase (hexadecanoate transport via vectoral Co-A coupling) | ATP [cytosol] + CoA [cytosol] + H+ [periplasm] + Hexadecanoate (n-C16:0) [periplasm] -> AMP [cytosol] + H+ [cytosol] + Palmitoyl-CoA (n-C16:0CoA) [cytosol] + Diphosphate [cytosol] | several | - | k141_19_50 or k141_44_73 or k141_49_59 or k141_62_32 | -
FACOAE160: Fatty-acid-CoA thioesterase (hexadecanoate) | H2O + Palmitoyl-CoA (n-C16:0CoA) -> CoA + H+ + Hexadecanoate (n-C16:0) | cytosol | 3.1.2.2, 3.1.2.22 | - | -
FACOAL161t2pp: Fatty-acid-CoA ligase (hexadecenoate transport via vectoral Co-A coupling) | ATP [cytosol] + CoA [cytosol] + H+ [periplasm] + Hexadecenoate (n-C16:1) [periplasm] -> AMP [cytosol] + H+ [cytosol] + Hexadecenoyl-CoA (n-C16:1CoA) [cytosol] + Diphosphate [cytosol] | several | - | k141_19_50 or k141_44_73 or k141_49_59 or k141_62_32 | -
FACOAE161: Fatty-acid-CoA thioesterase (hexadecenoate) | H2O + Hexadecenoyl-CoA (n-C16:1CoA) -> CoA + H+ + Hexadecenoate (n-C16:1) | cytosol | - | - | -
FACOAL180t2pp: Fatty-acid-CoA ligase (octadecanoate transport via vectoral Co-A coupling) | ATP [cytosol] + CoA [cytosol] + H+ [periplasm] + Octadecanoate (n-C18:0) [periplasm] -> AMP [cytosol] + H+ [cytosol] + Diphosphate [cytosol] + Stearoyl-CoA (n-C18:0CoA) [cytosol] | several | - | k141_19_50 or k141_44_73 or k141_49_59 or k141_62_32 | -
FACOAE180: Fatty-acid-CoA thioesterase (octadecanoate) | H2O + Stearoyl-CoA (n-C18:0CoA) -> CoA + H+ + Octadecanoate (n-C18:0) | cytosol | 3.1.2.2 | - | -
FACOAL181t2pp: Fatty-acid-CoA ligase (octadecenoate transport via vectoral Co-A coupling) | ATP [cytosol] + CoA [cytosol] + H+ [periplasm] + Octadecenoate (n-C18:1) [periplasm] -> AMP [cytosol] + H+ [cytosol] + Octadecenoyl-CoA (n-C18:1CoA) [cytosol] + Diphosphate [cytosol] | several | - | k141_19_50 or k141_44_73 or k141_49_59 or k141_62_32 | -
FACOAE181: Fatty-acid-CoA thioesterase (octadecenoate) | H2O + Octadecenoyl-CoA (n-C18:1CoA) -> CoA + H+ + Octadecenoate (n-C18:1) | cytosol | - | - | -
FACOAL60t2pp: Fatty-acid-CoA ligase (hexanoate transport via vectoral Co-A coupling) | ATP [cytosol] + CoA [cytosol] + H+ [periplasm] + Hexanoate (n-C6:0) [periplasm] -> AMP [cytosol] + H+ [cytosol] + Hexanoyl-CoA (n-C6:0CoA) [cytosol] + Diphosphate [cytosol] | several | - | k141_19_50 or k141_44_73 or k141_49_59 or k141_62_32 | -
FACOAE60: Fatty-acid-CoA thioesterase (hexanoate) | H2O + Hexanoyl-CoA (n-C6:0CoA) -> CoA + H+ + Hexanoate (n-C6:0) | cytosol | - | - | -
FACOAL80t2pp: Fatty-acid-CoA ligase (octanoate transport via vectoral Co-A coupling) | ATP [cytosol] + CoA [cytosol] + H+ [periplasm] + Octanoate (n-C8:0) [periplasm] -> AMP [cytosol] + H+ [cytosol] + Octanoyl-CoA (n-C8:0CoA) [cytosol] + Diphosphate [cytosol] | several | - | k141_19_50 or k141_44_73 or k141_49_59 or k141_62_32 | -
G1PACT: Glucosamine-1-phosphate N-acetyltransferase | Acetyl-CoA + D-Glucosamine 1-phosphate -> N-Acetyl-D-glucosamine 1-phosphate + CoA + H+ | cytosol | 2.3.1.157, 2.3.1.4 | k141_50_7 | -
UAGDP: UDP-N-acetylglucosamine diphosphorylase | N-Acetyl-D-glucosamine 1-phosphate + H+ + UTP -> Diphosphate + UDP-N-acetyl-D-glucosamine | cytosol | 2.7.7.23 | k141_50_7 | -
UAGCVT: UDP-N-acetylglucosamine 1-carboxyvinyltransferase | Phosphoenolpyruvate + UDP-N-acetyl-D-glucosamine -> Phosphate + UDP-N-acetyl-3-O-(1-carboxyvinyl)-D-glucosamine | cytosol | 2.5.1.7 | k141_53_99 | -
UAPGR: UDP-N-acetylenolpyruvoylglucosamine reductase | H+ + NADPH + UDP-N-acetyl-3-O-(1-carboxyvinyl)-D-glucosamine -> NADP+ + UDP-N-acetylmuramate | cytosol | 1.3.1.98 | k141_35_35 | -
UAMAS: UDP-N-acetylmuramoyl-L-alanine synthetase | L-Alanine + ATP + UDP-N-acetylmuramate -> ADP + H+ + Phosphate + UDP-N-acetylmuramoyl-L-alanine | cytosol | 6.3.2.8 | k141_26_42 | -
UAMAGS: UDP-N-acetylmuramoyl-L-alanyl-D-glutamate synthetase | ATP + D-Glutamate + UDP-N-acetylmuramoyl-L-alanine -> ADP + H+ + Phosphate + UDP-N-acetylmuramoyl-L-alanyl-D-glutamate | cytosol | 6.3.2.9 | k141_33_60 | -
UAAGDS: UDP-N-acetylmuramoyl-L-alanyl-D-glutamyl-meso-2,6-diaminopimelate synthetase | Meso-2,6-Diaminoheptanedioate + ATP + UDP-N-acetylmuramoyl-L-alanyl-D-glutamate -> ADP + H+ + Phosphate + UDP-N-acetylmuramoyl-L-alanyl-D-gamma-glutamyl-meso-2,6-diaminopimelate | cytosol | 6.3.2.13 | k141_33_58 | -
GALUi: UTP-glucose-1-phosphate uridylyltransferase (irreversible) | D-Glucose 1-phosphate + H+ + UTP -> Diphosphate + UDPglucose | cytosol | 2.7.7.64, 2.7.7.9 | k141_63_1 | -
GF6PTA: Glutamine-fructose-6-phosphate transaminase | D-Fructose 6-phosphate + L-Glutamine -> D-Glucosamine 6-phosphate + L-Glutamate | cytosol | 2.6.1.16 | k141_44_18 | -
PGAMT: Phosphoglucosamine mutase | D-Glucosamine 1-phosphate <-> D-Glucosamine 6-phosphate | cytosol | 5.4.2.10 | k141_44_188 or k141_44_22 | -
GLUR: Glutamate racemase | D-Glutamate <-> L-Glutamate | cytosol | 5.1.1.3 | k141_50_173 | -
MAN1PT2: Mannose-1-phosphate guanylyltransferase (GDP) | GDP + H+ + D-Mannose 1-phosphate -> GDP-D-mannose + Phosphate | cytosol | 2.7.7.22 | k141_29_15 or k141_63_1 | -
MI1PP: Myo-inositol 1-phosphatase | H2O + 1D-myo-Inositol 1-phosphate -> Myo-Inositol + Phosphate | cytosol | 3.1.3.25 | k141_44_19 or k141_4_34 | -
UDCPDP: Undecaprenyl-diphosphatase | H2O + Undecaprenyl diphosphate -> H+ + Phosphate + Undecaprenyl phosphate | cytosol | - | k141_26_161 or k141_26_56 | -
UDCPDPex: Undecaprenyl-diphosphatase (periplasm) | H2O + Undecaprenyl diphosphate -> H+ + Phosphate + Undecaprenyl phosphate | extracellular space | - | k141_26_56 | -